One subsystem of No description (dengxiao01/model_contorl), a genome-scale metabolic model of Mycolicibacterium smegmatis MC2 155: 3 reactions and 3 genes.
The model file names no subsystems; reactions are grouped by the subsystem or pathway that their identifiers have in BiGG, VMH, KEGG or MetaCyc, so a group may be only a fragment of its pathway.

1. mnxr113488, EC 1.1.1.333
   NADH + trans,octa-cis-decaprenylphospho-beta-D-erythro-pentofuranosid-2-ulose + H(+) <=> NAD(+) + trans,octa-cis-decaprenylphospho-beta-D-arabinofuranose  (generic compartment 1)
   Genes: dprE2;MSMEG_6385;MSMEI_6217;LJ00_31560
   Rhea 33895, 33896; KEGG R10113; MetaNetX MNXR113488

2. mnxr192281, EC 1.1.98.3
   FADH2 + trans,octa-cis-decaprenylphospho-beta-D-erythro-pentofuranosid-2-ulose <=> FAD + trans,octa-cis-decaprenylphospho-beta-D-ribofuranose + H(+)  (generic compartment 1)
   Genes: dprE1;MSMEG_6382;MSMEI_6214;LJ00_31545
   Rhea 33899, 33900; MetaNetX MNXR192281

3. mnxr192282, EC 2.7.8.35
   UDP-N-acetyl-alpha-D-glucosamine + trans,octa-cis-decaprenyl phosphate <=> UMP + N-acetyl-alpha-D-glucosaminyl-1-diphospho-trans,octa-cis-decaprenol  (generic compartment 1)
   Genes: wecA;MSMEG_4947;MSMEI_4819
   Rhea 34071, 34072; KEGG R10137; MetaNetX MNXR192282

Subsystem: mycolyl-arabinogalactan-peptidoglycan complex biosynthesis